One subsystem of Path2Models BMID000000140390, a genome-scale metabolic model of Lactobacillus kefiranofaciens (strain ZW3): 34 reactions and 50 genes.
The model assigns no subsystems; reactions are grouped by the KEGG pathway of their KEGG reaction, so a group may be only a fragment of its pathway. Arrows are two-way because the pipeline did not curate directions.

reaction | equation | compartment | EC | gene rule | PMID
D-fructose-1,6-bisphosphate D-glyceraldehyde-3-phosphate-lyase (glycerone-phosphate-forming) | D-fructofuranose 1,6-bisphosphate(4-) ⇌ D-glyceraldehyde 3-phosphate + glycerone phosphate | intracellular | 4.1.2.13 | WANG_0197 or MetaCyc_GHZJ_229_MONOMER | -
D-glyceraldehyde-3-phosphate:NAD+ oxidoreductase (phosphorylating) | H(+) + NADH(2-) + 3-phosphonato-D-glyceroyl phosphate(4-) ⇌ D-glyceraldehyde 3-phosphate + NAD(+) + phosphate | intracellular | 1.2.1.12, 1.2.1.13, 1.2.1.59 | WANG_0953 or MetaCyc_GHZJ_987_MONOMER | -
D-glyceraldehyde-3-phosphate aldose-ketose-isomerase | glycerone phosphate ⇌ D-glyceraldehyde 3-phosphate | intracellular | 5.3.1.1 | WANG_0951 or MetaCyc_GHZJ_985_MONOMER | -
D-glyceraldehyde-3-phosphate:NADP+ oxidoreductase (phosphorylating) | H(+) + 3-phosphonato-D-glyceroyl phosphate(4-) + NADPH ⇌ NADP(+) + D-glyceraldehyde 3-phosphate + phosphate | intracellular | 1.2.1.13, 1.2.1.59 | WANG_0953 or MetaCyc_GHZJ_987_MONOMER | -
D-glyceraldehyde 3-phosphate:NADP+ oxidoreductase | H2O + NADP(+) + D-glyceraldehyde 3-phosphate ⇌ 2 H(+) + 3-phospho-D-glycerate + NADPH | intracellular | 1.2.1.9 | MetaCyc_GHZJ_987_MONOMER | -
2-Phospho-D-glycerate 2,3-phosphomutase | 3-phospho-D-glycerate ⇌ 2-phospho-D-glycerate | intracellular | 5.4.2.1, 5.4.2.4 | WANG_0034 or WANG_0037 or WANG_0823 or WANG_1161 or WANG_1249 or WANG_1378 or WANG_1810 or MetaCyc_GHZJ_34_MONOMER or MetaCyc_GHZJ_37_MONOMER or MetaCyc_GHZJ_857_MONOMER or MetaCyc_GHZJ_1201_MONOMER or MetaCyc_GHZJ_1295_MONOMER or MetaCyc_GHZJ_1424_MONOMER or MetaCyc_GHZJ_1867_MONOMER | -
2-phospho-D-glycerate hydro-lyase (phosphoenolpyruvate-forming) | H2O + phosphoenolpyruvate ⇌ 2-phospho-D-glycerate | intracellular | 4.2.1.11 | WANG_0768 or WANG_1440 or MetaCyc_GHZJ_802_MONOMER or MetaCyc_GHZJ_1486_MONOMER | -
ATP:3-phospho-D-glycerate 1-phosphotransferase | 3-phosphonato-D-glyceroyl phosphate(4-) + ADP ⇌ 3-phospho-D-glycerate + ATP | intracellular | 2.7.2.3 | WANG_0952 or MetaCyc_GHZJ_986_MONOMER | -
Ethanol:NADP+ oxidoreductase | H(+) + NADPH + acetaldehyde ⇌ ethanol + NADP(+) | intracellular | 1.1.1.1, 1.1.1.184, 1.1.1.191, 1.1.1.2, 1.1.1.21, 1.1.1.215, 1.1.1.263, 1.1.1.265, 1.1.1.283, 1.1.1.71, 1.1.1.72, 1.1.1.79, 1.1.1.91 | WANG_1197 | -
ethanol:NAD+ oxidoreductase | H(+) + NADH(2-) + acetaldehyde ⇌ ethanol + NAD(+) | intracellular | 1.1.1.1, 1.1.1.6, 1.1.1.71, 1.1.1.78 | WANG_1197 | -
ethanol:cytochrome c oxidoreductase | 2 H(+) + 2 ferrocytochrome c + acetaldehyde ⇌ 2 ferricytochrome c + ethanol | intracellular | 1.1.2.8 | WANG_1197 | -
ethanol:cytochrome c oxidoreductase | 2 H(+) + 2 a reduced cytochrome cL + acetaldehyde ⇌ ethanol + 2 Cytochrome cL | intracellular | 1.1.2.7 | WANG_1197 | -
(S)-Lactate:NAD+ oxidoreductase | H(+) + NADH(2-) + pyruvate ⇌ (S)-lactate + NAD(+) | intracellular | 1.1.1.27 | WANG_0270 or WANG_0755 or WANG_1884 or MetaCyc_GHZJ_788_MONOMER or MetaCyc_GHZJ_1942_MONOMER | -
Acetaldehyde:NAD+ oxidoreductase | H2O + acetaldehyde + NAD(+) ⇌ 2 H(+) + NADH(2-) + acetate | intracellular | 1.17.1.4, 1.2.1.18, 1.2.1.19, 1.2.1.21, 1.2.1.22, 1.2.1.24, 1.2.1.28, 1.2.1.3, 1.2.1.31, 1.2.1.32, 1.2.1.36, 1.2.1.39, 1.2.1.41, 1.2.1.46, 1.2.1.47, 1.2.1.48, 1.2.1.5, 1.2.1.69, 1.2.1.8, 1.5.1.12 | MetaCyc_GHZJ_1255_MONOMER | -
ATP:D-fructose-6-phosphate 1-phosphotransferase | H(+) + D-fructofuranose 1,6-bisphosphate(4-) + ADP ⇌ ATP + beta-D-fructofuranose 6-phosphate(2-) | intracellular | 2.7.1.11 | WANG_0712 or MetaCyc_GHZJ_745_MONOMER | -
alpha-D-Glucose 6-phosphate ketol-isomerase | beta-D-fructofuranose 6-phosphate(2-) ⇌ alpha-D-glucose 6-phosphate(2-) | intracellular | 5.3.1.9 | WANG_0913 or MetaCyc_GHZJ_947_MONOMER | -
Protein-N(pai)-phosphohistidine:sugar N(pai)-phosphotransferase | 2 H(+) + alpha-D-glucose 6-phosphate(2-) + Protein histidine ⇌ D-glucopyranose + Protein N(pi)-phospho-L-histidine | intracellular | 2.7.1.69 | WANG_1036 | -
Protein-N(pai)-phosphohistidine:sugar N(pai)-phosphotransferase | 2 H(+) + arbutin 6-phosphate + Protein histidine ⇌ hydroquinone O-beta-D-glucopyranoside + Protein N(pi)-phospho-L-histidine | intracellular | 2.7.1.69 | WANG_1036 | -
Protein-N(pai)-phosphohistidine:sugar N(pai)-phosphotransferase | 2 H(+) + salicin-6-phosphate + Protein histidine ⇌ salicin + Protein N(pi)-phospho-L-histidine | intracellular | 2.7.1.69 | WANG_1036 | -
alpha-D-Glucose 1-phosphate 1,6-phosphomutase | alpha-D-glucose 6-phosphate(2-) ⇌ alpha-D-glucose 1-phosphate(2-) | intracellular | 5.4.2.10, 5.4.2.2, 5.4.2.5, 5.4.2.6, 5.4.2.8 | WANG_0963 or MetaCyc_GHZJ_997_MONOMER | -
alpha-D-Glucose 6-phosphate ketol-isomerase | alpha-D-glucose 6-phosphate(2-) ⇌ beta-D-glucose 6-phosphate(2-) | intracellular | 5.1.3.15, 5.3.1.9 | WANG_0913 | -
D-glucose-6-phosphate aldose-ketose-isomerase | beta-D-fructofuranose 6-phosphate(2-) ⇌ beta-D-glucose 6-phosphate(2-) | intracellular | 5.3.1.9 | WANG_0913 or MetaCyc_GHZJ_947_MONOMER | -
Arbutin 6-phosphate glucohydrolase | H2O + arbutin 6-phosphate ⇌ hydroquinone + beta-D-glucose 6-phosphate(2-) | intracellular | 3.2.1.86 | WANG_0770 or WANG_0772 or MetaCyc_GHZJ_804_MONOMER | -
Salicin 6-phosphate glucohydrolase | H2O + salicin-6-phosphate ⇌ salicyl alcohol + beta-D-glucose 6-phosphate(2-) | intracellular | 3.2.1.86 | WANG_0770 or WANG_0772 or MetaCyc_GHZJ_804_MONOMER | -
ATP:beta-D-glucose 6-phosphotransferase | H(+) + beta-D-glucose 6-phosphate(2-) + ADP ⇌ beta-D-glucose + ATP | intracellular | 2.7.1.1, 2.7.1.2 | - | -
D-glucose 1-epimerase | beta-D-glucose ⇌ alpha-D-glucose | intracellular | 5.1.3.3 | WANG_0299 | -
D-Fructose-1,6-bisphosphate 1-phosphohydrolase | H2O + D-fructofuranose 1,6-bisphosphate(4-) ⇌ beta-D-fructofuranose 6-phosphate(2-) + phosphate | intracellular | 3.1.3.11 | WANG_0712 or MetaCyc_GHZJ_972_MONOMER | -
ADP:D-fructose-6-phosphate 1-phosphotransferase | H(+) + AMP + D-fructofuranose 1,6-bisphosphate(4-) ⇌ ADP + beta-D-fructofuranose 6-phosphate(2-) | intracellular | 2.7.1.146 | WANG_0712 | -
ATP:pyruvate 2-O-phosphotransferase | pyruvate + ATP ⇌ H(+) + ADP + phosphoenolpyruvate | intracellular | 2.7.1.40 | WANG_0711 or WANG_0455 or MetaCyc_GHZJ_744_MONOMER | -
ATP:oxaloacetate carboxy-lyase (transphosphorylating;phosphoenolpyruvate-forming) | CO(2) + ADP + phosphoenolpyruvate ⇌ ATP + oxaloacetate | intracellular | 4.1.1.49 | WANG_1191 or MetaCyc_GHZJ_1233_MONOMER | -
GTP:oxaloacetate carboxy-lyase (adding GTP;phosphoenolpyruvate-forming) | H(+) + oxaloacetate + GTP ⇌ CO(2) + GDP(2-) + phosphoenolpyruvate | intracellular | 4.1.1.32 | WANG_1191 or MetaCyc_GHZJ_1233_MONOMER | -
ITP:oxaloacetate carboxy-lyase (adding ITP; phosphoenolpyruvate-forming) | H(+) + CO(2) + phosphoenolpyruvate + IDP ⇌ ITP(3-) + oxaloacetate | intracellular | 4.1.1.32, 4.1.1.49 | WANG_1191 | -
pyruvate:thiamin diphosphate acetaldehydetransferase (decarboxylating) | H(+) + H(+) + pyruvate + Thiamine diphosphate ⇌ CO(2) + 2-Hydroxyethyl-ThPP | intracellular | 1.2.4.1, 2.2.1.6, 4.1.1.1 | - | -
pyruvate:ferredoxin 2-oxidoreductase (CoA-acetylating) | H(+) + CO(2) + reduced ferredoxin + acetyl-CoA(4-) ⇌ CoA + oxidized ferredoxin + pyruvate | intracellular | 1.2.7.-, 1.2.7.1 | - | -

Genes: WANG_0197, MetaCyc_GHZJ_229_MONOMER, WANG_1197, WANG_0270, WANG_0755, WANG_1884, MetaCyc_GHZJ_788_MONOMER, MetaCyc_GHZJ_1942_MONOMER, WANG_0711, WANG_0455, MetaCyc_GHZJ_744_MONOMER, WANG_0768, WANG_1440, MetaCyc_GHZJ_802_MONOMER, MetaCyc_GHZJ_1486_MONOMER, WANG_0034, WANG_0037, WANG_0823, WANG_1161, WANG_1249, WANG_1378, WANG_1810, MetaCyc_GHZJ_34_MONOMER, MetaCyc_GHZJ_37_MONOMER, MetaCyc_GHZJ_857_MONOMER, MetaCyc_GHZJ_1201_MONOMER, MetaCyc_GHZJ_1295_MONOMER, MetaCyc_GHZJ_1424_MONOMER, MetaCyc_GHZJ_1867_MONOMER, WANG_0953, MetaCyc_GHZJ_987_MONOMER, WANG_0951, MetaCyc_GHZJ_985_MONOMER, WANG_0712, MetaCyc_GHZJ_745_MONOMER, WANG_1036, WANG_0913, MetaCyc_GHZJ_947_MONOMER, WANG_0963, MetaCyc_GHZJ_997_MONOMER, WANG_0299, WANG_0952, MetaCyc_GHZJ_986_MONOMER, WANG_0770, WANG_0772, MetaCyc_GHZJ_804_MONOMER, WANG_1191, MetaCyc_GHZJ_1233_MONOMER, MetaCyc_GHZJ_972_MONOMER, MetaCyc_GHZJ_1255_MONOMER

Subsystem: Glycolysis / Gluconeogenesis